EhellemATCC50504 (maureencarey/paradigm): Pentose phosphate pathway
Organism: an organism or community that the file does not name
12 reactions and 9 genes.
The model file names no subsystems; reactions are grouped by the subsystem or pathway that their identifiers have in BiGG, VMH, KEGG or MetaCyc, so a group may be only a fragment of its pathway.

reaction | equation | compartment | EC | gene rule | PMID
RPI: Ribose-5-phosphate isomerase | Alpha-D-Ribose 5-phosphate -> D-Ribulose 5-phosphate | cytoplasm | 5.3.1.6 | EHEL_100160-t26_1-p1 | -
RPE: Ribulose 5-phosphate 3-epimerase | D-Ribulose 5-phosphate -> D-Xylulose 5-phosphate | cytoplasm | 5.1.3.1 | EHEL_060980-t26_1-p1 | -
TKT1: Transketolase | Alpha-D-Ribose 5-phosphate + D-Xylulose 5-phosphate -> Glyceraldehyde 3-phosphate + Sedoheptulose 7-phosphate | cytoplasm | 2.2.1.1 | EHEL_041090-t26_1-p1 or EHEL_060040-t26_1-p1 | -
TALA: Transaldolase | Glyceraldehyde 3-phosphate + Sedoheptulose 7-phosphate -> D-Erythrose 4-phosphate + D-Fructose 6-phosphate | cytoplasm | 2.2.1.2 | EHEL_101500 | -
TKT2: Transketolase | D-Erythrose 4-phosphate + D-Xylulose 5-phosphate -> D-Fructose 6-phosphate + Glyceraldehyde 3-phosphate | cytoplasm | 2.2.1.1 | EHEL_041090-t26_1-p1 or EHEL_060040-t26_1-p1 | -
TAhc: Transaldolase | Glyceraldehyde 3-phosphate + Sedoheptulose 7-phosphate -> D-Erythrose 4-phosphate + Beta-D-Fructose 6-phosphate | cytoplasm | 2.2.1.2 | EHEL_101500 | -
PFK_3: Phosphofructokinase (s7p) | ATP + Sedoheptulose 7-phosphate -> ADP + H+ + Sedoheptulose 1,7-bisphosphate | cytoplasm | 2.7.1.11 | (EHEL_030590-t26_1-p1 and EHEL_030590-t26_1-p1) or EHEL_030590-t26_1-p1 | -
RPEc: Ribulose 5-Phosphate 3-Epimerase | 2 D-Ribulose 5-phosphate -> 2 D-Xylulose 5-phosphate | cytoplasm | - | - | -
G6PDH2r: Glucose 6-phosphate dehydrogenase | D-Glucose 6-phosphate + Nicotinamide adenine dinucleotide phosphate -> 6-phospho-D-glucono-1,5-lactone + H+ + Nicotinamide adenine dinucleotide phosphate - reduced | cytoplasm | 1.1.1.363, 1.1.1.49 | EHEL_081790-t26_1-p1 | -
PGL: 6-phosphogluconolactonase | 6-phospho-D-glucono-1,5-lactone + H2O -> 6-Phospho-D-gluconate + H+ | cytoplasm | 3.1.1.31 | EHEL_040640 | -
GND: Phosphogluconate dehydrogenase | 6-Phospho-D-gluconate + Nicotinamide adenine dinucleotide phosphate -> CO2 + Nicotinamide adenine dinucleotide phosphate - reduced + D-Ribulose 5-phosphate | cytoplasm | 1.1.1.351, 1.1.1.44 | EHEL_050940-t26_1-p1 | -
PGLc: 6-Phosphogluconolactonase | 3 6-phospho-D-glucono-1,5-lactone + 3 H2O -> 3 6-Phospho-D-gluconate + 3 H+ | cytoplasm | - | - | -